AGORA 1.03 Streptococcus sp. I-P16: Thiamine metabolism
Organism: Streptococcus sp. I-P16
4 reactions and 5 genes.

1. hydroxymethylpyrimidine kinase (ATP), EC 2.7.1.49
   4-Amino-5-hydroxymethyl-2-methylpyrimidine + ATP => 4-Amino-2-methyl-5-phosphomethylpyrimidine + ADP + H+  (cytosol)
   Genes: 1156433.4.peg.156

2. phosphomethylpyrimidine kinase, EC 2.7.4.7
   4-Amino-2-methyl-5-phosphomethylpyrimidine + ATP => 2-Methyl-4-amino-5-hydroxymethylpyrimidine diphosphate + ADP  (cytosol)
   Genes: 1156433.4.peg.156

3. thiazole phosphate synthesis
   ATP + L-cysteine + 1-deoxy-D-xylulose 5-phosphate + L-tyrosine => 4-Hydroxy-benzyl alcohol + 4-Methyl-5-(2-phosphoethyl)-thiazole + L-alanine + AMP + CO2 + H2O + H+ + Diphosphate  (cytosol)
   Genes: (1156433.4.peg.760 or 1156433.4.peg.658) and 1156433.4.peg.659

4. Thiamin Pyrophosphokinase (Ec 2.7.6.2)
   ATP + Thiamin => AMP + H+ + Thiamine diphosphate  (cytosol)
   Genes: 1156433.4.peg.1614